One subsystem of phaeogem Ectocarpus sp6 SP, a genome-scale metabolic model of Ectocarpus: 3 reactions and 26 genes.

- S-adenosyl-L-methionine + 3-demethylubiquinol-9 → H+ + ubiquinol-9 + S-adenosyl-L-homocysteine in the cytosol. 2-octaprenyl-3-methyl-5-hydroxy-6-methoxy-1,4-benzoquinone methyltransferase, encoded by (Ecto_sp6_S_contig26_7991_1) or (Ecto_sp6_S_contig26_7869_1) or (Ecto_sp6_S_contig52_13776_1).
- all-trans-nonaprenyl diphosphate + 4-Hydroxybenzoate → 4-hydroxy-3-nonaprenylbenzoate + diphosphate in the cytosol. solanesyl-diphosphate:4-hydroxybenzoate nonaprenyltransferase, encoded by (Ecto_sp6_S_contig45_12464_1) or (Ecto_sp6_S_contig7_16098_1) or (Ecto_sp6_S_contig45_12463_1) or (Ecto_sp6_S_contig7_16099_1 and Ecto_sp6_S_contig7_16098_1) or (Ecto_sp6_S_contig7_16099_1).
- S-adenosyl-L-methionine + 2-methoxy-6-all trans-nonaprenyl-1,4-benzoquinol → H+ + 6-methoxy-3-methyl-2-all-trans-nonaprenyl-1,4-benzoquinol + S-adenosyl-L-homocysteine in the cytosol. RXN-9242, encoded by (Ecto_sp6_S_contig65_15459_1) or (Ecto_sp6_S_contig60_14892_1) or (Ecto_sp6_S_contig144_3789_1) or (Ecto_sp6_S_contig65_15459_1 and Ecto_sp6_S_contig5_13413_1 and Ecto_sp6_S_contig1_389_1 and Ecto_sp6_S_contig47_12832_1) or (Ecto_sp6_S_contig60_14892_1 and Ecto_sp6_S_contig111_1514_1) or (Ecto_sp6_S_contig3_9073_1) or (Ecto_sp6_S_contig51_13641_1) or (Ecto_sp6_S_contig80_17268_1) or (Ecto_sp6_S_contig46_12615_1) or (Ecto_sp6_S_contig81_17372_1) or (Ecto_sp6_S_contig12_2127_1) or (Ecto_sp6_S_contig9_18176_1) or (Ecto_sp6_S_contig61_14897_1 and Ecto_sp6_S_contig123_2351_1 and Ecto_sp6_S_contig376_10835_1 and Ecto_sp6_S_contig123_2349_1) or (Ecto_sp6_S_contig1_321_1).

Subsystem: ubiquinol-9 biosynthesis (prokaryotic)